One subsystem of Streptococcus thermophilus CNRZ1066 SEED model (ModelSEED/ProjectNotebooks), a genome-scale metabolic model of Streptococcus thermophilus CNRZ1066: 3 reactions and 2 genes.

- NAD + Glycerol ⇌ NADH + H+ + Glycerone in the cytosol. Glycerol:NAD+ oxidoreductase (EC 1.1.1.6), encoded by peg.295.
- NADP + Glycerol-3-phosphate ⇌ NADPH + H+ + Glycerone-phosphate in the cytosol. sn-Glycerol-3-phosphate:NADP+ 2-oxidoreductase (EC 1.1.1.94), encoded by peg.1042.
- NAD + Glycerol-3-phosphate ⇌ NADH + H+ + Glycerone-phosphate in the cytosol. sn-Glycerol-3-phosphate:NAD+ 2-oxidoreductase (EC 1.1.1.8), encoded by peg.1042.

Subsystem: Glycerol and Glycerol-3-phosphate Uptake and Utilization